Cardiolipin Biosynthesis CL(12:0/a-13:0/15:0/20:0) (PW193379)

Organism: Homo sapiens
Category: Metabolic

Summary:
Cardiolipin (CL) is an important component of the inner mitochondrial membrane where it constitutes about 20% of the total lipid composition. It is essential for the optimal function of numerous enzymes that are involved in mitochondrial energy metabolism (Wikipedia). Cardiolipin biosynthesis occurs mainly in the mitochondria, but there also exists an alternative synthesis route for CDP-diacylglycerol that takes place in the endoplasmic reticulum. This second route may supplement this pathway. All membrane-localized enzymes are coloured dark green in the image. First, dihydroxyacetone phosphate (or glycerone phosphate) from glycolysis is used by the cytosolic enzyme glycerol-3-phosphate dehydrogenase [NAD(+)] to synthesize sn-glycerol 3-phosphate. Second, the mitochondrial outer membrane enzyme glycerol-3-phosphate acyltransferase esterifies an acyl-group to the sn-1 position of sn-glycerol 3-phosphate to form 1-acyl-sn-glycerol 3-phosphate (lysophosphatidic acid or LPA). Third, the enzyme 1-acyl-sn-glycerol-3-phosphate acyltransferase converts LPA into phosphatidic acid (PA or 1,2-diacyl-sn-glycerol 3-phosphate) by esterifying an acyl-group to the sn-2 position of the glycerol backbone. PA is then transferred to the inner mitochondrial membrane to continue cardiolipin synthesis. Fourth, magnesium-dependent phosphatidate cytidylyltransferase catalyzes the conversion of PA into CDP-diacylglycerol. Fifth, CDP-diacylglycerol--glycerol-3-phosphate 3-phosphatidyltransferase synthesizes phosphatidylglycerophosphate (PGP). Sixth, phosphatidylglycerophosphatase and protein-tyrosine phosphatase dephosphorylates PGP to form phosphatidylglycerol (PG). Last, cardiolipin synthase catalyzes the synthesis of cardiolipin by transferring a phosphatidyl group from a second CDP-diacylglycerol to PG. It requires a divalent metal cation cofactor.

Reactions among these elements:
1. Dihydroxyacetone phosphate + NADH => Glycerol 3-phosphate + NAD; catalyst: Glycerol-3-phosphate dehydrogenase [NAD(+)], cytoplasmic (GPD1)
2. Lauroyl-CoA + Glycerol 3-phosphate => Coenzyme A + LysoPA(12:0/0:0); catalyst: Glycerol-3-phosphate acyltransferase (GPAM), glycerol-3-phosphate acyltransferase

Proteins:
Glycerol-3-phosphate dehydrogenase [NAD(+)], cytoplasmic (GPD1, P21695); 1-Acyl-sn-glycerol-3-phosphate acyltransferase epsilon (AGPAT5, Q9NUQ2); Phosphatidate cytidylyltransferase 2 (CDS2, O95674); CDP-diacylglycerol--glycerol-3-phosphate 3-phosphatidyltransferase, mitochondrial (PGS1, Q32NB8); Phosphatidylglycerophosphatase and protein-tyrosine phosphatase 1 (PTPMT1, Q8WUK0); Cardiolipin synthase (CRLS1, Q9UJA2); Glycerol-3-phosphate acyltransferase

Genes in the diagram:
GPAM

Metabolites:
Anteisotridecanoyl-CoA; CDP-DG(15:0/20:0); Coenzyme A; Cytidine monophosphate; Cytidine triphosphate; Dihydroxyacetone phosphate; Glycerol 3-phosphate; Hydrogen Ion; Lauroyl-CoA; LysoPA(12:0/0:0); NAD; NADH; PG(16:0/16:0); Phosphate; Pyrophosphate; Water

References:
PMID 16678169, PMID 21173190, PMID 22409430, PMID 16460752